Energy Metabolism in Parabacteroides goldsteinii DSM 19448 WAL 12034
Subsystem of EMBL GEMs Parabacteroides goldsteinii DSM 19448 WAL 12034, a genome-scale metabolic model of Parabacteroides goldsteinii DSM 19448 WAL 12034. It holds 11 reactions and 9 genes.
The model file names no subsystems; reactions are grouped by the subsystem or pathway that their identifiers have in BiGG, VMH, KEGG or MetaCyc, so a group may be only a fragment of its pathway.

1. Quinon:iron(III) oxidoreductase
   2 Fe3+ [extracellular space] + Ubiquinol [cytosol] → 2 Fe2+ [extracellular space] + 2 H+ [extracellular space] + Ubiquinone [cytosol]

2. Flavodoxin : nadp reductase
   2 Flavodoxin reduced + H+ + NADH + 2 NADP+ ⇌ 2 Flavodoxin semi oxidized + NAD+ + 2 NADPH  (cytosol)

3. NADH dehydrogenase
   3 H+ [cytosol] + NADH [cytosol] + Ubiquinone [cytosol] → NAD+ [cytosol] + 2 H+ [extracellular space] + Ubiquinol [cytosol]
   Genes: WP_010803102.1

4. Cytochrome-c oxidase (2 protons translocated) periplasm, EC 1.9.3.1
   4 H+ [cytosol] + 0.5 O2 [cytosol] + 2 Ferrocytochrome C [cytosol] → H2O [cytosol] + 2 H+ [periplasm] + 2 Ferricytochrome c [cytosol]

5. Cytochrome b Cytochrome c electron transfer
   Ferrocytochrome c C42H53FeN8O6S2 + Ferricytochrome c ⇌ Ferricytochrome b + Ferrocytochrome C  (cytosol)
   Genes: K6V26_RS09250 [WP_046147103_1]

6. Cytochrome b Menaquinone oxidoreductase
   Menaquinol 8 [cytosol] + 2 Ferricytochrome b [cytosol] → Menaquinone 8 [cytosol] + 2 H+ [periplasm] + 2 Ferrocytochrome c C42H53FeN8O6S2 [cytosol]

7. Hydrogenase (menaquinone8: 2 protons)
   2 H+ [cytosol] + H2 [cytosol] + Menaquinone 8 [cytosol] → Menaquinol 8 [cytosol] + 2 H+ [extracellular space]
   Genes: WP_046146803.1 and WP_046146804.1 and K6V26_RS06460 [WP_046146805_1]

8. Ferredoxin NADH linked hydrogenase
   3 H+ + NADH + Ferredoxin (reduced form 4:2) → 2 H2 + NAD+ + Ferredoxin (oxidized form 4:2)  (cytosol)
   Genes: WP_010803102.1 and K6V26_RS09265 [WP_010803104_1] and WP_046147105.1

9. Ferredoxin NADPH linked hydrogenase
   2 H2 + NADP+ + Ferredoxin (oxidized form 4:2) ⇌ 3 H+ + NADPH + Ferredoxin (reduced form 4:2)  (cytosol)
   Genes: WP_010803102.1 and K6V26_RS09265 [WP_010803104_1] and WP_046147105.1

10. Rubredoxin oxidoreductase
   NADH + 2 Rubredoxin oxidized → H+ + NAD+ + 2 Rubredoxin reduced  (cytosol)
   Genes: K6V26_RS04310 [WP_007652517_1] and WP_046147546.1

11. Rubredoxin oxygen reductase
   4 H+ + O2 + 4 Rubredoxin reduced → 2 H2O + 4 Rubredoxin oxidized  (cytosol)

Genes: K6V26_RS09250, WP_046146803.1, WP_046146804.1, K6V26_RS06460, WP_010803102.1, K6V26_RS09265, WP_046147105.1, K6V26_RS04310, WP_046147546.1